One subsystem of SRR9206107.asm1 (Gibbons-Lab/2021_microbiome_course_data), a genome-scale metabolic model of an organism or community that the file does not name: 6 reactions and 3 genes.
The model file names no subsystems; reactions are grouped by the subsystem or pathway that their identifiers have in BiGG, VMH, KEGG or MetaCyc, so a group may be only a fragment of its pathway.

1. Acetate CoA ligase AMP-forming
   Acetate + ATP -> Acetyl adenylate + Diphosphate  (cytosol)
   Genes: k141_50_107

2. Acetyl adenylate CoA ligase AMP-forming
   Acetyl adenylate + CoA <-> Acetyl-CoA + AMP  (cytosol)
   Genes: k141_50_107

3. Alpha-D-Glucose 1-epimerase
   D-Glucose <-> Beta-D-Glucose  (cytosol)

4. ATP D-glucose 6-phosphotransferase
   ATP + Beta-D-Glucose -> ADP + Beta D glucose 6 phosphate + H+  (cytosol)
   Genes: k141_50_77

5. Aldose 1-epimerase, EC 5.1.3.3
   Alpha D-glucose <-> D-Glucose  (cytosol)
   Genes: k141_100_217
   MetaNetX MNXR137960

6. Hexokinase (D-glucose:ATP)
   ATP + D-Glucose -> ADP + D-Glucose 6-phosphate + H+  (cytosol)
   Genes: k141_50_77

Genes: k141_50_107, k141_50_77, k141_100_217

Subsystem: Carbohydrate Metabolism